Selenocompound metabolism in Methanococcoides burtonii (strain DSM 6242)
Subsystem of Path2Models BMID000000141503, a genome-scale metabolic model of Methanococcoides burtonii (strain DSM 6242). It holds 5 reactions and 5 genes.
The model assigns no subsystems; reactions are grouped by the KEGG pathway of their KEGG reaction, so a group may be only a fragment of its pathway. Arrows are two-way because the pipeline did not curate directions.

reaction | equation | compartment | EC | gene rule | PMID
Hydrogen selenide:NADP+ oxidoreductase | 2 H(+) + 3 H2O + 3 NADP(+) + hydrogen selenide <=> 5 H(+) + selenous acid + 3 NADPH | intracellular | 1.8.1.2, 1.8.1.9 | trxB | -
methaneselenol:NADP+ oxidoreductase | 2 H2O + 2 NADP(+) + methylselenol <=> 2 H(+) + Methylselenic acid + 2 NADPH | intracellular | 1.8.1.9 | trxB | -
ATP:selenate adenylyltransferase | 2 H(+) + selenic acid + ATP <=> 2 H(+) + diphosphate(3-) + adenosine 5'-phosphoselenate | intracellular | 2.7.7.4 | MetaCyc_GHBZ_446_MONOMER | -
Selenomethionine:tRNAMet ligase (AMP-forming) | diphosphate(3-) + AMP + Sem-tRNA(Met) <=> L-selenomethionine + ATP + tRNA(Met) | intracellular | 6.1.1.10 | metG | -
5-methyltetrahydropteroyltri-L-glutamate:L-selenohomocysteine Se-methyltransferase | 5 H(+) + L-selenomethionine + tetrahydropteroyltri-L-glutamate(4-) <=> 5 H(+) + selenohomocysteine + 5-methyltetrahydropteroyltri-L-glutamate(4-) | intracellular | 2.1.1.13, 2.1.1.14 | MBUR_RS09050 or MetaCyc_GHBZ_1784_MONOMER | -